model_1 (rafaefarrukh/BSc_Thesis): Glyoxylate and dicarboxylate metabolism
Organism: an organism or community that the file does not name
3 reactions and 6 genes.
The model file names no subsystems; reactions are grouped by the subsystem or pathway that their identifiers have in BiGG, VMH, KEGG or MetaCyc, so a group may be only a fragment of its pathway.

1. Glycolate oxidase (GLYCTO1), EC 1.1.3.15
   Glycolate + O2 -> Glyoxylate + Hydrogen peroxide  (cytosol)
   Genes: BHNFPM_01410 or BHNFPM_01411
   Rhea 25311, 25312; KEGG R00475; MetaNetX MNXR100338

2. Glyoxylate oxidase (GLXO1)
   Glyoxylate + H2O + NAD+ -> 2 H+ + NADH + Oxalate  (cytosol)
   Genes: BHNFPM_00526 or BHNFPM_01082
   MetaNetX MNXR100304

3. Glycine oxidase (GLYO1), EC 1.4.3.19, 1.4.3.3
   Glycine + H2O + O2 -> Glyoxylate + Hydrogen peroxide + Ammonium  (cytosol)
   Genes: BHNFPM_00506 or BHNFPM_02428
   Rhea 11532, 11533; KEGG R00366; MetaNetX MNXR100352

Genes: BHNFPM_00526, BHNFPM_01082, BHNFPM_01410, BHNFPM_01411, BHNFPM_00506, BHNFPM_02428